One subsystem of Maribacter_algarum (AuReMe/HoloInteract), a genome-scale metabolic model of Maribacter algarum (ex Zhang et al. 2020): 3 reactions and 4 genes.

1. 2-oxoglutarate dehydrogenase E1 component
   2-oxoglutarate + a [2-oxoglutarate dehydrogenase E2 protein] N6-lipoyl-L-lysine + H+ → a [2-oxoglutarate dehydrogenase E2 protein] N6-S-succinyldihydrolipoyl-L-lysine + CO2  (cytosol)
   Genes: FEE95_RS02625

2. 2-oxoglutarate dehydrogenase complex dihydrolipoyllysine-residue succinyltransferase
   coenzyme A + a [2-oxoglutarate dehydrogenase E2 protein] N6-S-succinyldihydrolipoyl-L-lysine → succinyl-CoA + a [2-oxoglutarate dehydrogenase E2 protein] N6-dihydrolipoyl-L-lysine  (cytosol)
   Genes: FEE95_RS02620

3. dihydrolipoyl dehydrogenase
   a [2-oxoglutarate dehydrogenase E2 protein] N6-dihydrolipoyl-L-lysine + NAD+ → a [2-oxoglutarate dehydrogenase E2 protein] N6-lipoyl-L-lysine + NADH + H+  (cytosol)
   Genes: (FEE95_RS14785) or (FEE95_RS11415)

Genes: FEE95_RS02625, FEE95_RS14785, FEE95_RS11415, FEE95_RS02620

Subsystem: 2-oxoglutarate decarboxylation to succinyl-CoA